pyrimidine deoxyribonucleotides biosynthesis from CTP in an organism or community that the file does not name
Subsystem of bin_155 (David-Lee86/min-com-choc), a genome-scale metabolic model of an organism or community that the file does not name. It holds 8 reactions and 25 genes.

1. CTP diphosphohydrolase (RXN-12195)
   H2O + CTP => H+ + phosphate + CDP  (cytosol)

2. CDPREDUCT-RXN
   CDP + a reduced thioredoxin => dCDP + an oxidized thioredoxin + H2O  (cytosol)
   Genes: (bin_155_contig430_543_848_+) or (bin_155_contig1068_5937_7061_+) or (bin_155_contig528_1401_1805_+) or (bin_155_contig528_392_814_+) or (bin_155_contig528_781_1098_+) or (bin_155_contig337_3611_4468_-) or (bin_155_contig515_1886_2416_-) or (bin_155_contig528_1883_2047_+) or (bin_155_contig515_2756_2959_-) or (bin_155_contig528_2050_2259_+) or (bin_155_contig337_3426_3593_-) or (bin_155_contig528_3905_4189_-) or (bin_155_contig337_2655_2996_-)

3. nucleoside diphosphate kinase (DCDPKIN-RXN)
   ATP + dCDP => ADP + dCTP  (cytosol)
   Genes: bin_155_contig967_1703_2059_+

4. nucleoside-diphosphatase (RXN-14187)
   dCDP + H2O => dCMP + phosphate + H+  (cytosol)
   Genes: (bin_155_contig940_6916_7458_+) or (bin_155_contig940_7629_7865_+)

5. dCMP aminohydrolase (DCMP-DEAMINASE-RXN)
   H+ + dCMP + H2O => ammonium + dUMP  (cytosol)
   Genes: (bin_155_contig737_1261_1482_+) or (bin_155_contig737_1737_2174_+) or (bin_155_contig883_3264_3782_-) or (bin_155_contig737_1509_1643_+)

6. 5,10-Methylenetetrahydrofolate:dUMP C-methyltransferase (THYMIDYLATESYN-RXN)
   a 5,10-methylenetetrahydrofolate + dUMP => dTMP + a 7,8-dihydrofolate  (cytosol)
   Genes: (bin_155_contig747_1553_1708_-) or (bin_155_contig488_1469_1675_-) or (bin_155_contig747_2086_2286_-) or (bin_155_contig747_1810_1959_-) or (bin_155_contig488_2094_2231_-)

7. ATP:dTMP phosphotransferase (DTMPKI-RXN)
   ATP + dTMP => ADP + dTDP  (cytosol)
   Genes: bin_155_contig967_1703_2059_+

8. nucleoside diphosphate kinase (DTDPKIN-RXN)
   ATP + dTDP => ADP + dTTP  (cytosol)
   Genes: bin_155_contig967_1703_2059_+

Genes: bin_155_contig967_1703_2059_+, bin_155_contig747_1553_1708_-, bin_155_contig488_1469_1675_-, bin_155_contig747_2086_2286_-, bin_155_contig747_1810_1959_-, bin_155_contig488_2094_2231_-, bin_155_contig940_6916_7458_+, bin_155_contig940_7629_7865_+, bin_155_contig737_1261_1482_+, bin_155_contig737_1737_2174_+, bin_155_contig883_3264_3782_-, bin_155_contig737_1509_1643_+, bin_155_contig430_543_848_+, bin_155_contig1068_5937_7061_+, bin_155_contig528_1401_1805_+, bin_155_contig528_392_814_+, bin_155_contig528_781_1098_+, bin_155_contig337_3611_4468_-, bin_155_contig515_1886_2416_-, bin_155_contig528_1883_2047_+, bin_155_contig515_2756_2959_-, bin_155_contig528_2050_2259_+, bin_155_contig337_3426_3593_-, bin_155_contig528_3905_4189_-, bin_155_contig337_2655_2996_-